A KEGG organism pathway
Organism: Winmispira thermophila DSM 6578 (Prokaryotes > Bacteria > Spirochaetota > Winmispira)
Derived from the reference map by orthology, which does not show that the pathway is active here.

[Reactions]
  L-Alanine <=> D-Alanine (R00401, EC 5.1.1.1). Catalysed by alanine racemase: Spith_0608.
  D-Alanine => D-Alanyl-D-alanine. ATP + 2 D-Alanine <=> ADP + Orthophosphate + D-Alanyl-D-alanine (R01150, EC 6.3.2.4). Catalysed by D-alanine-D-alanine ligase: Spith_0613, Spith_1828.
  D-Glutamate => UDP-N-acetylmuramoyl-L-alanyl-D-glutamate. ATP + UDP-N-acetylmuramoyl-L-alanine + D-Glutamate <=> ADP + Orthophosphate + UDP-N-acetylmuramoyl-L-alanyl-D-glutamate (R02783, EC 6.3.2.9). Catalysed by UDP-N-acetylmuramoylalanine--D-glutamate ligase: Spith_0314.
  L-Glutamate <=> D-Glutamate (R00260, EC 5.1.1.3). Catalysed by glutamate racemase: Spith_1776.
  meso-2,6-Diaminoheptanedioate => L-Lysine. meso-2,6-Diaminoheptanedioate <=> L-Lysine + CO2 (R00451, EC 4.1.1.20). Catalysed by diaminopimelate decarboxylase: Spith_0017.

This pathway is D-Amino acid metabolism - Winmispira thermophila DSM 6578.
KEGG pathway stq00470
Class: Metabolism > Metabolism of other amino acids
